One subsystem of AGORA 1.03 Leptotrichia buccalis C-1013-b, a genome-scale metabolic model of Leptotrichia buccalis C-1013-b: 8 reactions and 7 genes.

reaction | equation | compartment | EC | gene rule | PMID
D-Fructose 1-Phosphate D-Glyceraldehyde-3-Phosphate-Lyase | D-Fructose 1-phosphate <=> Dihydroxyacetone phosphate + D-Glyceraldehyde | cytosol | 4.1.2.13 | g.1972.peg.1211 | -
Fucokinase | ATP + L-fucose => ADP + L-Fucose 1-phosphate + proton | cytosol | 2.7.1.52 | g.1972.peg.1195 | -
Hexokinase (D-Mannose:ATP) | ATP + D-Mannose => ADP + proton + D-Mannose 6-phosphate | cytosol | 2.7.1.1, 2.7.1.7 | - | -
Mannose-6-Phosphate Isomerase | D-Mannose 6-phosphate <=> D-Fructose 6-phosphate | cytosol | 5.3.1.8 | g.1972.peg.1830 | -
Phosphomannomutase | D-Mannose 1-phosphate <=> D-Mannose 6-phosphate | cytosol | 5.4.2.8 | g.1972.peg.1900 | -
mannose-1-phosphate guanylyltransferase | GTP + proton + D-Mannose 1-phosphate => GDP-alpha-D-mannose(2-) + Diphosphate | cytosol | 2.7.7.13 | g.1972.peg.1239 or g.1972.peg.1239 | -
xylose isomerase | D-glucose <=> D-Fructose | cytosol | 5.3.1.5 | g.1972.peg.1651 | -
Hexokinase (D-Fructose:ATP) | ATP + D-Fructose => ADP + D-Fructose 6-phosphate + proton | cytosol | 2.7.1.1, 2.7.1.4 | g.1972.peg.1039 | -

Genes: g.1972.peg.1211, g.1972.peg.1195, g.1972.peg.1039, g.1972.peg.1239, g.1972.peg.1830, g.1972.peg.1900, g.1972.peg.1651

Subsystem: Fructose and mannose metabolism